Xenobiotic tolerance in an organism or community that the file does not name
Subsystem of 978 (emmaatlls/git_repository_emma), a genome-scale metabolic model of an organism or community that the file does not name. It holds 10 reactions and 2 genes.
The model file names no subsystems; reactions are grouped by the subsystem or pathway that their identifiers have in BiGG, VMH, KEGG or MetaCyc, so a group may be only a fragment of its pathway.

reaction | equation | compartment | EC | gene rule | PMID
TNTR1: TNT nitroreductase 4 Hydroxylamino 2 6 dinitrotoluene | H+ + 2 Nicotinamide adenine dinucleotide phosphate - reduced + 2 4 6 Trinitrotoluene -> 4 Hydroxylamino 2 6 dinitrotoluene + H2O + 2 Nicotinamide adenine dinucleotide phosphate | cytosol | - | JMOCGI_00522 or JMOCGI_04837 | -
TNTHAC1: 2 4 6 dinitrotoluene meisenheimer dihydrideTNT derived hydroxylamines condensation | 4 Hydroxylamino 2 6 dinitrotoluene + 2 4 6 trinitrotoluene Meisenheimer dihydride complex -> N N bis 3 5 dinitrotolyl amine + H2O + Nitrite | cytosol | - | none (spontaneous) | -
DNTAep: N N bis 3 5 dinitrotolyl  amine extrusion pump | N N bis 3 5 dinitrotolyl amine [cytosol] + H+ [periplasm] -> N N bis 3 5 dinitrotolyl amine [extracellular space] + H+ [cytosol] | several | - | - | -
TNTR1x: TNT nitroreductase 4 Hydroxylamino 2 6 dinitrotoluene | H+ + 2 Nicotinamide adenine dinucleotide - reduced + 2 4 6 Trinitrotoluene -> 4 Hydroxylamino 2 6 dinitrotoluene + H2O + 2 Nicotinamide adenine dinucleotide | cytosol | - | JMOCGI_04837 | -
TNTR2: TNT nitroreductase 2 Hydroxylamino 4 6 dinitrotoluene | H+ + 2 Nicotinamide adenine dinucleotide phosphate - reduced + 2 4 6 Trinitrotoluene -> 2 Hydroxylamino 4 6 dinitrotoluene + H2O + 2 Nicotinamide adenine dinucleotide phosphate | cytosol | - | JMOCGI_04837 | -
TNTHAC2: 2 4 6 dinitrotoluene meisenheimer dihydrideTNT derived hydroxylamines condensation | 2 Hydroxylamino 4 6 dinitrotoluene + 2 4 6 trinitrotoluene Meisenheimer dihydride complex -> N 2 methyl 3 5 dinitrophenyl 4 methyl 3 5 dinitroaniline + H2O + Nitrite | cytosol | - | none (spontaneous) | -
MDNTHAep: N  2 methyl 3 5 dinitrophenyl  4 methyl 3 5 dinitroaniline extrusion pump | N 2 methyl 3 5 dinitrophenyl 4 methyl 3 5 dinitroaniline [cytosol] + H+ [periplasm] -> N 2 methyl 3 5 dinitrophenyl 4 methyl 3 5 dinitroaniline [extracellular space] + H+ [cytosol] | several | - | - | -
TNTR2x: TNT nitroreductase 2 Hydroxylamino 4 6 dinitrotoluene | H+ + 2 Nicotinamide adenine dinucleotide - reduced + 2 4 6 Trinitrotoluene -> 2 Hydroxylamino 4 6 dinitrotoluene + H2O + 2 Nicotinamide adenine dinucleotide | cytosol | - | JMOCGI_04837 | -
TNTR3: TNT nitroreductase Meisenheimer monohydride complex forming | H+ + Nicotinamide adenine dinucleotide phosphate - reduced + 2 2 4 6 Trinitrotoluene -> Nicotinamide adenine dinucleotide phosphate + 2 2 4 6 Trinitrotoluene Meisenheimer monohydride complex | cytosol | - | JMOCGI_04837 | -
TNTR4: TNT nitroreductase Meisenheimer dihydride complex forming | H+ + Nicotinamide adenine dinucleotide phosphate - reduced + 2 2 4 6 Trinitrotoluene Meisenheimer monohydride complex -> Nicotinamide adenine dinucleotide phosphate + 2 2 4 6 trinitrotoluene Meisenheimer dihydride complex | cytosol | - | JMOCGI_04837 | -

Genes: JMOCGI_00522, JMOCGI_04837